One subsystem of AGORA2 Staphylococcus aureus VH221, a genome-scale metabolic model of Staphylococcus aureus VH221, version 2.01: 9 reactions and 8 genes.

1. 6-phospho-beta-galactosidase, EC 3.2.1.85
   Water + Lactose 6-phosphate <=> 6-Phospho-D-galactose + D-glucose  (cytosol)

2. 6-phospho-beta-galactosidase, EC 3.2.1.85
   Water + Lactose 6-phosphate <=> 6-Phospho-D-galactose + beta D-glucose  (cytosol)
   Genes: G351_RS0102570

3. galactose-6-phosphate isomerase, EC 5.3.1.26
   6-Phospho-D-galactose <=> D-Tagatose 6-phosphate  (cytosol)
   Genes: G351_RS0102540 or G351_RS0102545

4. Galactitol-1-phosphate dehydrogenase, EC 1.1.1.251
   Galactitol 1-phosphate + Nicotinamide adenine dinucleotide <=> proton + Nicotinamide adenine dinucleotide - reduced + D-Tagatose 6-phosphate  (cytosol)
   Genes: G351_RS0104255

5. Galactokinase, EC 2.7.1.6
   ATP + D-Galactose => ADP + D-galactopyranose 1-phosphate + proton  (cytosol)

6. UDPglucose-Hexose-1-Phosphate Uridylyltransferase, EC 2.7.7.12
   D-galactopyranose 1-phosphate + UDPglucose <=> D-Glucose 1-phosphate + UDP-D-galactose(2-)  (cytosol)

7. UTP-Glucose-1-Phosphate Uridylyltransferase, EC 2.7.7.9
   D-Glucose 1-phosphate + proton + UTP <=> Diphosphate + UDPglucose  (cytosol)
   Genes: G351_RS0111155

8. UDPglucose 4-Epimerase, EC 5.1.3.2
   UDPglucose <=> UDP-D-galactose(2-)  (cytosol)
   Genes: G351_RS0112150 or G351_RS0113280

9. Tagatose-bisphosphate aldolase, EC 4.1.2.40
   D-Tagatose 1,6-biphosphate <=> Dihydroxyacetone phosphate + Glyceraldehyde 3-phosphate  (cytosol)
   Genes: G351_RS0102555

Genes: G351_RS0102570, G351_RS0102540, G351_RS0102545, G351_RS0111155, G351_RS0104255, G351_RS0102555, G351_RS0112150, G351_RS0113280

Subsystem: Galactose metabolism